One subsystem of Lactobacillus salivarius strain AH4331 (Tjmoutinho/Lactobacillus), a genome-scale metabolic model of Ligilactobacillus salivarius: 3 reactions and 1 gene.
The model file names no subsystems; reactions are grouped by the subsystem or pathway that their identifiers have in BiGG, VMH, KEGG or MetaCyc, so a group may be only a fragment of its pathway.

reaction | equation | compartment | EC | gene rule | PMID
GTP 7,8-8,9-dihydrolase | H2O + GTP => Formate + H+ + 7,8-Dihydroneopterin 3'-triphosphate | cytosol | 3.5.4.16 | 1624__SBML_DOTCSBML_DOT__peg_._976 | -
1,4-dihydroxy-2-naphthoate octaprenyltransferase | 1-4-Dihydroxy-2-naphthoate + Farnesylfarnesylgeraniol => CO2 + PPi + 2-Demethylmenaquinol 8 | cytosol | 2.5.1.74 | - | -
S-adenosylmethione:2-demthylmenaquinole methyltransferase (menaquinone 8) | S-Adenosyl-L-methionine + 2-Demethylmenaquinol 8 => S-Adenosyl-homocysteine + H+ + Menaquinol 8 | cytosol | 2.1.1.163 | - | -

Subsystem: superpathway of chorismate metabolism